Organism: Homo sapiens

Associated metabolites:
DG(22:0/22:0/0:0); DG(22:0/22:1(13Z)/0:0); DG(22:0/22:2(13Z,16Z)/0:0); DG(22:0/22:4(7Z,10Z,13Z,16Z)/0:0); DG(22:0/22:5(4Z,7Z,10Z,13Z,16Z)/0:0); DG(22:0/22:5(7Z,10Z,13Z,16Z,19Z)/0:0); DG(22:0/22:6(4Z,7Z,10Z,13Z,16Z,19Z)/0:0); DG(22:0/24:0/0:0); DG(22:0/24:1(15Z)/0:0); DG(22:1(13Z)/14:0/0:0); DG(22:1(13Z)/14:1(9Z)/0:0); DG(22:1(13Z)/15:0/0:0); DG(22:1(13Z)/16:0/0:0); DG(22:1(13Z)/16:1(9Z)/0:0); DG(22:1(13Z)/18:0/0:0); DG(22:1(13Z)/18:1(11Z)/0:0); DG(22:1(13Z)/18:1(9Z)/0:0); DG(22:1(13Z)/18:2(9Z,12Z)/0:0); DG(22:1(13Z)/18:3(6Z,9Z,12Z)/0:0); DG(22:1(13Z)/18:3(9Z,12Z,15Z)/0:0); DG(22:1(13Z)/18:4(6Z,9Z,12Z,15Z)/0:0); DG(22:1(13Z)/20:0/0:0); DG(22:1(13Z)/20:1(11Z)/0:0); DG(22:1(13Z)/20:2(11Z,14Z)/0:0); DG(22:1(13Z)/20:3(5Z,8Z,11Z)/0:0); DG(22:1(13Z)/20:3(8Z,11Z,14Z)/0:0); DG(22:1(13Z)/20:4(5Z,8Z,11Z,14Z)/0:0); DG(22:1(13Z)/20:4(8Z,11Z,14Z,17Z)/0:0); DG(22:1(13Z)/20:5(5Z,8Z,11Z,14Z,17Z)/0:0); DG(22:1(13Z)/22:0/0:0); DG(22:1(13Z)/22:1(13Z)/0:0); DG(22:1(13Z)/22:2(13Z,16Z)/0:0); DG(22:1(13Z)/22:4(7Z,10Z,13Z,16Z)/0:0); DG(22:1(13Z)/22:5(4Z,7Z,10Z,13Z,16Z)/0:0); DG(22:1(13Z)/22:5(7Z,10Z,13Z,16Z,19Z)/0:0); DG(22:1(13Z)/22:6(4Z,7Z,10Z,13Z,16Z,19Z)/0:0); DG(22:1(13Z)/24:0/0:0); DG(22:1(13Z)/24:1(15Z)/0:0); DG(22:2(13Z,16Z)/14:0/0:0); DG(22:2(13Z,16Z)/14:1(9Z)/0:0); DG(22:2(13Z,16Z)/15:0/0:0); DG(22:2(13Z,16Z)/16:0/0:0); DG(22:2(13Z,16Z)/16:1(9Z)/0:0); DG(22:2(13Z,16Z)/18:0/0:0); DG(22:2(13Z,16Z)/18:1(11Z)/0:0); DG(22:2(13Z,16Z)/18:1(9Z)/0:0); DG(22:2(13Z,16Z)/18:2(9Z,12Z)/0:0); DG(22:2(13Z,16Z)/18:3(6Z,9Z,12Z)/0:0); DG(22:2(13Z,16Z)/18:3(9Z,12Z,15Z)/0:0); DG(22:2(13Z,16Z)/18:4(6Z,9Z,12Z,15Z)/0:0); DG(22:2(13Z,16Z)/20:0/0:0); DG(22:2(13Z,16Z)/20:1(11Z)/0:0); DG(22:2(13Z,16Z)/20:2(11Z,14Z)/0:0); DG(22:2(13Z,16Z)/20:3(5Z,8Z,11Z)/0:0); DG(22:2(13Z,16Z)/20:3(8Z,11Z,14Z)/0:0); DG(22:2(13Z,16Z)/20:4(5Z,8Z,11Z,14Z)/0:0); DG(22:2(13Z,16Z)/20:4(8Z,11Z,14Z,17Z)/0:0); DG(22:2(13Z,16Z)/20:5(5Z,8Z,11Z,14Z,17Z)/0:0); DG(22:2(13Z,16Z)/22:0/0:0); DG(22:2(13Z,16Z)/22:1(13Z)/0:0); DG(22:2(13Z,16Z)/22:2(13Z,16Z)/0:0); DG(22:2(13Z,16Z)/22:4(7Z,10Z,13Z,16Z)/0:0); DG(22:2(13Z,16Z)/22:5(4Z,7Z,10Z,13Z,16Z)/0:0); DG(22:2(13Z,16Z)/22:5(7Z,10Z,13Z,16Z,19Z)/0:0); DG(22:2(13Z,16Z)/22:6(4Z,7Z,10Z,13Z,16Z,19Z)/0:0); DG(22:2(13Z,16Z)/24:0/0:0); DG(22:2(13Z,16Z)/24:1(15Z)/0:0); DG(22:4(7Z,10Z,13Z,16Z)/14:0/0:0); DG(22:4(7Z,10Z,13Z,16Z)/14:1(9Z)/0:0); DG(22:4(7Z,10Z,13Z,16Z)/15:0/0:0); DG(22:4(7Z,10Z,13Z,16Z)/16:0/0:0); DG(22:4(7Z,10Z,13Z,16Z)/16:1(9Z)/0:0); DG(22:4(7Z,10Z,13Z,16Z)/18:0/0:0); DG(22:4(7Z,10Z,13Z,16Z)/18:1(11Z)/0:0); DG(22:4(7Z,10Z,13Z,16Z)/18:1(9Z)/0:0); DG(22:4(7Z,10Z,13Z,16Z)/18:2(9Z,12Z)/0:0); DG(22:4(7Z,10Z,13Z,16Z)/18:3(6Z,9Z,12Z)/0:0); DG(22:4(7Z,10Z,13Z,16Z)/18:3(9Z,12Z,15Z)/0:0); DG(22:4(7Z,10Z,13Z,16Z)/18:4(6Z,9Z,12Z,15Z)/0:0); DG(22:4(7Z,10Z,13Z,16Z)/20:0/0:0); DG(22:4(7Z,10Z,13Z,16Z)/20:1(11Z)/0:0); DG(22:4(7Z,10Z,13Z,16Z)/20:2(11Z,14Z)/0:0); DG(22:4(7Z,10Z,13Z,16Z)/20:3(5Z,8Z,11Z)/0:0); DG(22:4(7Z,10Z,13Z,16Z)/20:3(8Z,11Z,14Z)/0:0); DG(22:4(7Z,10Z,13Z,16Z)/20:4(5Z,8Z,11Z,14Z)/0:0); DG(22:4(7Z,10Z,13Z,16Z)/20:4(8Z,11Z,14Z,17Z)/0:0); DG(22:4(7Z,10Z,13Z,16Z)/20:5(5Z,8Z,11Z,14Z,17Z)/0:0); DG(22:4(7Z,10Z,13Z,16Z)/22:0/0:0); DG(22:4(7Z,10Z,13Z,16Z)/22:1(13Z)/0:0); DG(22:4(7Z,10Z,13Z,16Z)/22:2(13Z,16Z)/0:0); DG(22:4(7Z,10Z,13Z,16Z)/22:4(7Z,10Z,13Z,16Z)/0:0); DG(22:4(7Z,10Z,13Z,16Z)/22:5(4Z,7Z,10Z,13Z,16Z)/0:0); DG(22:4(7Z,10Z,13Z,16Z)/22:5(7Z,10Z,13Z,16Z,19Z)/0:0); DG(22:4(7Z,10Z,13Z,16Z)/22:6(4Z,7Z,10Z,13Z,16Z,19Z)/0:0); DG(22:4(7Z,10Z,13Z,16Z)/24:0/0:0); DG(22:4(7Z,10Z,13Z,16Z)/24:1(15Z)/0:0); DG(22:5(4Z,7Z,10Z,13Z,16Z)/14:0/0:0); DG(22:5(4Z,7Z,10Z,13Z,16Z)/14:1(9Z)/0:0); DG(22:5(4Z,7Z,10Z,13Z,16Z)/15:0/0:0); DG(22:5(4Z,7Z,10Z,13Z,16Z)/16:0/0:0); DG(22:5(4Z,7Z,10Z,13Z,16Z)/16:1(9Z)/0:0); DG(22:5(4Z,7Z,10Z,13Z,16Z)/18:0/0:0); DG(22:5(4Z,7Z,10Z,13Z,16Z)/18:1(11Z)/0:0); DG(22:5(4Z,7Z,10Z,13Z,16Z)/18:1(9Z)/0:0); DG(22:5(4Z,7Z,10Z,13Z,16Z)/18:2(9Z,12Z)/0:0); DG(22:5(4Z,7Z,10Z,13Z,16Z)/18:3(6Z,9Z,12Z)/0:0); DG(22:5(4Z,7Z,10Z,13Z,16Z)/18:3(9Z,12Z,15Z)/0:0); DG(22:5(4Z,7Z,10Z,13Z,16Z)/18:4(6Z,9Z,12Z,15Z)/0:0); DG(22:5(4Z,7Z,10Z,13Z,16Z)/20:0/0:0); DG(22:5(4Z,7Z,10Z,13Z,16Z)/20:1(11Z)/0:0); DG(22:5(4Z,7Z,10Z,13Z,16Z)/20:2(11Z,14Z)/0:0); DG(22:5(4Z,7Z,10Z,13Z,16Z)/20:3(5Z,8Z,11Z)/0:0); DG(22:5(4Z,7Z,10Z,13Z,16Z)/20:3(8Z,11Z,14Z)/0:0); DG(22:5(4Z,7Z,10Z,13Z,16Z)/20:4(5Z,8Z,11Z,14Z)/0:0); DG(22:5(4Z,7Z,10Z,13Z,16Z)/20:4(8Z,11Z,14Z,17Z)/0:0); DG(22:5(4Z,7Z,10Z,13Z,16Z)/20:5(5Z,8Z,11Z,14Z,17Z)/0:0); DG(22:5(4Z,7Z,10Z,13Z,16Z)/22:0/0:0); DG(22:5(4Z,7Z,10Z,13Z,16Z)/22:1(13Z)/0:0); DG(22:5(4Z,7Z,10Z,13Z,16Z)/22:2(13Z,16Z)/0:0); DG(22:5(4Z,7Z,10Z,13Z,16Z)/22:4(7Z,10Z,13Z,16Z)/0:0); DG(22:5(4Z,7Z,10Z,13Z,16Z)/22:5(4Z,7Z,10Z,13Z,16Z)/0:0); DG(22:5(4Z,7Z,10Z,13Z,16Z)/22:5(7Z,10Z,13Z,16Z,19Z)/0:0); DG(22:5(4Z,7Z,10Z,13Z,16Z)/22:6(4Z,7Z,10Z,13Z,16Z,19Z)/0:0); DG(22:5(4Z,7Z,10Z,13Z,16Z)/24:0/0:0); DG(22:5(4Z,7Z,10Z,13Z,16Z)/24:1(15Z)/0:0); DG(22:5(7Z,10Z,13Z,16Z,19Z)/14:0/0:0); DG(22:5(7Z,10Z,13Z,16Z,19Z)/14:1(9Z)/0:0); DG(22:5(7Z,10Z,13Z,16Z,19Z)/15:0/0:0); DG(22:5(7Z,10Z,13Z,16Z,19Z)/16:0/0:0); DG(22:5(7Z,10Z,13Z,16Z,19Z)/16:1(9Z)/0:0); DG(22:5(7Z,10Z,13Z,16Z,19Z)/18:0/0:0); DG(22:5(7Z,10Z,13Z,16Z,19Z)/18:1(11Z)/0:0); DG(22:5(7Z,10Z,13Z,16Z,19Z)/18:1(9Z)/0:0); DG(22:5(7Z,10Z,13Z,16Z,19Z)/18:2(9Z,12Z)/0:0); DG(22:5(7Z,10Z,13Z,16Z,19Z)/18:3(6Z,9Z,12Z)/0:0); DG(22:5(7Z,10Z,13Z,16Z,19Z)/18:3(9Z,12Z,15Z)/0:0); DG(22:5(7Z,10Z,13Z,16Z,19Z)/18:4(6Z,9Z,12Z,15Z)/0:0); DG(22:5(7Z,10Z,13Z,16Z,19Z)/20:0/0:0); DG(22:5(7Z,10Z,13Z,16Z,19Z)/20:1(11Z)/0:0); DG(22:5(7Z,10Z,13Z,16Z,19Z)/20:2(11Z,14Z)/0:0); DG(22:5(7Z,10Z,13Z,16Z,19Z)/20:3(5Z,8Z,11Z)/0:0); DG(22:5(7Z,10Z,13Z,16Z,19Z)/20:3(8Z,11Z,14Z)/0:0); DG(22:5(7Z,10Z,13Z,16Z,19Z)/20:4(5Z,8Z,11Z,14Z)/0:0); DG(22:5(7Z,10Z,13Z,16Z,19Z)/20:4(8Z,11Z,14Z,17Z)/0:0); DG(22:5(7Z,10Z,13Z,16Z,19Z)/20:5(5Z,8Z,11Z,14Z,17Z)/0:0); DG(22:5(7Z,10Z,13Z,16Z,19Z)/22:0/0:0); DG(22:5(7Z,10Z,13Z,16Z,19Z)/22:1(13Z)/0:0); DG(22:5(7Z,10Z,13Z,16Z,19Z)/22:2(13Z,16Z)/0:0); DG(22:5(7Z,10Z,13Z,16Z,19Z)/22:4(7Z,10Z,13Z,16Z)/0:0); DG(22:5(7Z,10Z,13Z,16Z,19Z)/22:5(4Z,7Z,10Z,13Z,16Z)/0:0); DG(22:5(7Z,10Z,13Z,16Z,19Z)/22:5(7Z,10Z,13Z,16Z,19Z)/0:0); DG(22:5(7Z,10Z,13Z,16Z,19Z)/22:6(4Z,7Z,10Z,13Z,16Z,19Z)/0:0); DG(22:5(7Z,10Z,13Z,16Z,19Z)/24:0/0:0); DG(22:5(7Z,10Z,13Z,16Z,19Z)/24:1(15Z)/0:0); DG(22:6(4Z,7Z,10Z,13Z,16Z,19Z)/14:0/0:0); DG(22:6(4Z,7Z,10Z,13Z,16Z,19Z)/14:1(9Z)/0:0); DG(22:6(4Z,7Z,10Z,13Z,16Z,19Z)/15:0/0:0); DG(22:6(4Z,7Z,10Z,13Z,16Z,19Z)/16:0/0:0); DG(22:6(4Z,7Z,10Z,13Z,16Z,19Z)/16:1(9Z)/0:0); DG(22:6(4Z,7Z,10Z,13Z,16Z,19Z)/18:0/0:0); DG(22:6(4Z,7Z,10Z,13Z,16Z,19Z)/18:1(11Z)/0:0); DG(22:6(4Z,7Z,10Z,13Z,16Z,19Z)/18:1(9Z)/0:0); DG(22:6(4Z,7Z,10Z,13Z,16Z,19Z)/18:2(9Z,12Z)/0:0); DG(22:6(4Z,7Z,10Z,13Z,16Z,19Z)/18:3(6Z,9Z,12Z)/0:0); DG(22:6(4Z,7Z,10Z,13Z,16Z,19Z)/18:3(9Z,12Z,15Z)/0:0); DG(22:6(4Z,7Z,10Z,13Z,16Z,19Z)/18:4(6Z,9Z,12Z,15Z)/0:0); DG(22:6(4Z,7Z,10Z,13Z,16Z,19Z)/20:0/0:0); DG(22:6(4Z,7Z,10Z,13Z,16Z,19Z)/20:1(11Z)/0:0); DG(22:6(4Z,7Z,10Z,13Z,16Z,19Z)/20:2(11Z,14Z)/0:0); DG(22:6(4Z,7Z,10Z,13Z,16Z,19Z)/20:3(5Z,8Z,11Z)/0:0); DG(22:6(4Z,7Z,10Z,13Z,16Z,19Z)/20:3(8Z,11Z,14Z)/0:0); DG(22:6(4Z,7Z,10Z,13Z,16Z,19Z)/20:4(5Z,8Z,11Z,14Z)/0:0); DG(22:6(4Z,7Z,10Z,13Z,16Z,19Z)/20:4(8Z,11Z,14Z,17Z)/0:0); DG(22:6(4Z,7Z,10Z,13Z,16Z,19Z)/20:5(5Z,8Z,11Z,14Z,17Z)/0:0); DG(22:6(4Z,7Z,10Z,13Z,16Z,19Z)/22:0/0:0); DG(22:6(4Z,7Z,10Z,13Z,16Z,19Z)/22:1(13Z)/0:0); DG(22:6(4Z,7Z,10Z,13Z,16Z,19Z)/22:2(13Z,16Z)/0:0); DG(22:6(4Z,7Z,10Z,13Z,16Z,19Z)/22:4(7Z,10Z,13Z,16Z)/0:0); DG(22:6(4Z,7Z,10Z,13Z,16Z,19Z)/22:5(4Z,7Z,10Z,13Z,16Z)/0:0); DG(22:6(4Z,7Z,10Z,13Z,16Z,19Z)/22:5(7Z,10Z,13Z,16Z,19Z)/0:0); DG(22:6(4Z,7Z,10Z,13Z,16Z,19Z)/22:6(4Z,7Z,10Z,13Z,16Z,19Z)/0:0); DG(22:6(4Z,7Z,10Z,13Z,16Z,19Z)/24:0/0:0); DG(22:6(4Z,7Z,10Z,13Z,16Z,19Z)/24:1(15Z)/0:0); DG(24:0/14:0/0:0); DG(24:0/14:1(9Z)/0:0); DG(24:0/15:0/0:0); DG(24:0/16:0/0:0); DG(24:0/16:1(9Z)/0:0); DG(24:0/18:0/0:0); DG(24:0/18:1(11Z)/0:0); DG(24:0/18:1(9Z)/0:0); DG(24:0/18:2(9Z,12Z)/0:0); DG(24:0/18:3(6Z,9Z,12Z)/0:0); DG(24:0/18:3(9Z,12Z,15Z)/0:0); DG(24:0/18:4(6Z,9Z,12Z,15Z)/0:0); DG(24:0/20:0/0:0); DG(24:0/20:1(11Z)/0:0); DG(24:0/20:2(11Z,14Z)/0:0); DG(24:0/20:3(5Z,8Z,11Z)/0:0); DG(24:0/20:3(8Z,11Z,14Z)/0:0); DG(24:0/20:4(5Z,8Z,11Z,14Z)/0:0); DG(24:0/20:4(8Z,11Z,14Z,17Z)/0:0); DG(24:0/20:5(5Z,8Z,11Z,14Z,17Z)/0:0); DG(24:0/22:0/0:0); DG(24:0/22:1(13Z)/0:0); DG(24:0/22:2(13Z,16Z)/0:0); DG(24:0/22:4(7Z,10Z,13Z,16Z)/0:0); DG(24:0/22:5(4Z,7Z,10Z,13Z,16Z)/0:0); DG(24:0/22:5(7Z,10Z,13Z,16Z,19Z)/0:0); DG(24:0/22:6(4Z,7Z,10Z,13Z,16Z,19Z)/0:0); DG(24:0/24:0/0:0); DG(24:0/24:1(15Z)/0:0); DG(24:1(15Z)/14:0/0:0); DG(24:1(15Z)/14:1(9Z)/0:0); DG(24:1(15Z)/15:0/0:0); DG(24:1(15Z)/16:0/0:0); DG(24:1(15Z)/16:1(9Z)/0:0); DG(24:1(15Z)/18:0/0:0); DG(24:1(15Z)/18:1(11Z)/0:0); DG(24:1(15Z)/18:1(9Z)/0:0); DG(24:1(15Z)/18:2(9Z,12Z)/0:0); DG(24:1(15Z)/18:3(6Z,9Z,12Z)/0:0); DG(24:1(15Z)/18:3(9Z,12Z,15Z)/0:0); DG(24:1(15Z)/18:4(6Z,9Z,12Z,15Z)/0:0); DG(24:1(15Z)/20:0/0:0); DG(24:1(15Z)/20:1(11Z)/0:0); DG(24:1(15Z)/20:2(11Z,14Z)/0:0); DG(24:1(15Z)/20:3(5Z,8Z,11Z)/0:0); DG(24:1(15Z)/20:3(8Z,11Z,14Z)/0:0); DG(24:1(15Z)/20:4(5Z,8Z,11Z,14Z)/0:0); DG(24:1(15Z)/20:4(8Z,11Z,14Z,17Z)/0:0); DG(24:1(15Z)/20:5(5Z,8Z,11Z,14Z,17Z)/0:0); DG(24:1(15Z)/22:0/0:0); DG(24:1(15Z)/22:1(13Z)/0:0); DG(24:1(15Z)/22:2(13Z,16Z)/0:0); DG(24:1(15Z)/22:4(7Z,10Z,13Z,16Z)/0:0); DG(24:1(15Z)/22:5(4Z,7Z,10Z,13Z,16Z)/0:0); DG(24:1(15Z)/22:5(7Z,10Z,13Z,16Z,19Z)/0:0); DG(24:1(15Z)/22:6(4Z,7Z,10Z,13Z,16Z,19Z)/0:0); DG(24:1(15Z)/24:0/0:0); DG(24:1(15Z)/24:1(15Z)/0:0); DG(O-16:0/18:0/0:0); DG(O-18:0/2:0/0:0); DG(14:0/0:0/14:0); DG(14:0/0:0/15:0); DG(14:0/0:0/16:0); DG(14:0/0:0/18:0); DG(14:0/0:0/20:0); DG(14:0/0:0/22:0); DG(14:0/0:0/24:0); DG(14:0/0:0/14:1n5); DG(14:0/0:0/16:1n7); DG(14:0/0:0/18:1n7); DG(14:0/0:0/18:1n9); DG(14:0/0:0/20:1n9); DG(14:0/0:0/20:3n9); DG(14:0/0:0/22:1n9); DG(14:0/0:0/24:1n9); DG(14:0/0:0/18:2n6); DG(14:0/0:0/18:3n6); DG(14:0/0:0/20:2n6); DG(14:0/0:0/20:3n6); DG(14:0/0:0/20:4n6); DG(14:0/0:0/22:2n6); DG(14:0/0:0/22:4n6); DG(14:0/0:0/22:5n6); DG(14:0/0:0/18:3n3); DG(14:0/0:0/18:4n3); DG(14:0/0:0/20:4n3); DG(14:0/0:0/20:5n3); DG(14:0/0:0/22:5n3); DG(14:0/0:0/22:6n3); DG(15:0/0:0/15:0); DG(15:0/0:0/16:0); DG(15:0/0:0/18:0); DG(15:0/0:0/20:0); DG(15:0/0:0/22:0); DG(15:0/0:0/24:0); DG(15:0/0:0/14:1n5); DG(15:0/0:0/16:1n7); DG(15:0/0:0/18:1n7); DG(15:0/0:0/18:1n9); DG(15:0/0:0/20:1n9); DG(15:0/0:0/20:3n9); DG(15:0/0:0/22:1n9); DG(15:0/0:0/24:1n9); DG(15:0/0:0/18:2n6); DG(15:0/0:0/18:3n6); DG(15:0/0:0/20:2n6); DG(15:0/0:0/20:3n6); DG(15:0/0:0/20:4n6); DG(15:0/0:0/22:2n6); DG(15:0/0:0/22:4n6); DG(15:0/0:0/22:5n6); DG(15:0/0:0/18:3n3); DG(15:0/0:0/18:4n3); DG(15:0/0:0/20:4n3); DG(15:0/0:0/20:5n3); DG(15:0/0:0/22:5n3); DG(15:0/0:0/22:6n3); DG(16:0/0:0/18:0); DG(16:0/0:0/20:0); DG(16:0/0:0/22:0); DG(16:0/0:0/24:0); DG(16:0/0:0/14:1n5); DG(16:0/0:0/16:1n7); DG(16:0/0:0/18:1n7); DG(16:0/0:0/18:1n9); DG(16:0/0:0/20:1n9); DG(16:0/0:0/20:3n9); DG(16:0/0:0/22:1n9); DG(16:0/0:0/24:1n9); DG(16:0/0:0/18:2n6); DG(16:0/0:0/18:3n6); DG(16:0/0:0/20:2n6); DG(16:0/0:0/20:3n6); DG(16:0/0:0/20:4n6); DG(16:0/0:0/22:2n6); DG(16:0/0:0/22:4n6); DG(16:0/0:0/22:5n6); DG(16:0/0:0/18:3n3); DG(16:0/0:0/18:4n3); DG(16:0/0:0/20:4n3); DG(16:0/0:0/20:5n3); DG(16:0/0:0/22:5n3); DG(16:0/0:0/22:6n3); DG(18:0/0:0/18:0); DG(18:0/0:0/20:0); DG(18:0/0:0/22:0); DG(18:0/0:0/24:0); DG(18:0/0:0/14:1n5); DG(18:0/0:0/16:1n7); DG(18:0/0:0/18:1n7); DG(18:0/0:0/18:1n9); DG(18:0/0:0/20:1n9); DG(18:0/0:0/20:3n9); DG(18:0/0:0/22:1n9); DG(18:0/0:0/24:1n9); DG(18:0/0:0/18:2n6); DG(18:0/0:0/18:3n6); DG(18:0/0:0/20:2n6); DG(18:0/0:0/20:3n6); DG(18:0/0:0/20:4n6); DG(18:0/0:0/22:2n6); DG(18:0/0:0/22:4n6); DG(18:0/0:0/22:5n6); DG(18:0/0:0/18:3n3); DG(18:0/0:0/18:4n3); DG(18:0/0:0/20:4n3); DG(18:0/0:0/20:5n3); DG(18:0/0:0/22:5n3); DG(18:0/0:0/22:6n3); DG(20:0/0:0/20:0); DG(20:0/0:0/22:0); DG(20:0/0:0/24:0); DG(20:0/0:0/14:1n5); DG(20:0/0:0/16:1n7); DG(20:0/0:0/18:1n7); DG(20:0/0:0/18:1n9); DG(20:0/0:0/20:1n9); DG(20:0/0:0/20:3n9); DG(20:0/0:0/22:1n9); DG(20:0/0:0/24:1n9); DG(20:0/0:0/18:2n6); DG(20:0/0:0/18:3n6); DG(20:0/0:0/20:2n6); DG(20:0/0:0/20:3n6); DG(20:0/0:0/20:4n6); DG(20:0/0:0/22:2n6); DG(20:0/0:0/22:4n6); DG(20:0/0:0/22:5n6); DG(20:0/0:0/18:3n3); DG(20:0/0:0/18:4n3); DG(20:0/0:0/20:4n3); DG(20:0/0:0/20:5n3); DG(20:0/0:0/22:5n3); DG(20:0/0:0/22:6n3); DG(22:0/0:0/22:0); DG(22:0/0:0/24:0); DG(22:0/0:0/14:1n5); DG(22:0/0:0/16:1n7); DG(22:0/0:0/18:1n7); DG(22:0/0:0/18:1n9); DG(22:0/0:0/20:1n9); DG(22:0/0:0/20:3n9); DG(22:0/0:0/22:1n9); DG(22:0/0:0/24:1n9); DG(22:0/0:0/18:2n6); DG(22:0/0:0/18:3n6); DG(22:0/0:0/20:2n6); DG(22:0/0:0/20:3n6); DG(22:0/0:0/20:4n6); DG(22:0/0:0/22:2n6); DG(22:0/0:0/22:4n6); DG(22:0/0:0/22:5n6); DG(22:0/0:0/18:3n3); DG(22:0/0:0/18:4n3); DG(22:0/0:0/20:4n3); DG(22:0/0:0/20:5n3); DG(22:0/0:0/22:5n3); DG(22:0/0:0/22:6n3); DG(24:0/0:0/24:0); DG(24:0/0:0/14:1n5); DG(24:0/0:0/16:1n7); DG(24:0/0:0/18:1n7); DG(24:0/0:0/18:1n9); DG(24:0/0:0/20:1n9); DG(24:0/0:0/20:3n9); DG(24:0/0:0/22:1n9); DG(24:0/0:0/24:1n9); DG(24:0/0:0/18:2n6); DG(24:0/0:0/18:3n6); DG(24:0/0:0/20:2n6); DG(24:0/0:0/20:3n6); DG(24:0/0:0/20:4n6); DG(24:0/0:0/22:2n6); DG(24:0/0:0/22:4n6); DG(24:0/0:0/22:5n6); DG(24:0/0:0/18:3n3); DG(24:0/0:0/18:4n3); DG(24:0/0:0/20:4n3); DG(24:0/0:0/20:5n3); DG(24:0/0:0/22:5n3); DG(24:0/0:0/22:6n3); DG(14:1n5/0:0/14:1n5); DG(14:1n5/0:0/16:1n7); DG(14:1n5/0:0/18:1n7); DG(14:1n5/0:0/18:1n9); DG(14:1n5/0:0/20:1n9); DG(14:1n5/0:0/20:3n9); DG(14:1n5/0:0/22:1n9); DG(14:1n5/0:0/24:1n9); DG(14:1n5/0:0/18:2n6); DG(14:1n5/0:0/18:3n6); DG(14:1n5/0:0/20:2n6); DG(14:1n5/0:0/20:3n6); DG(14:1n5/0:0/20:4n6); DG(14:1n5/0:0/22:2n6); DG(14:1n5/0:0/22:4n6); DG(14:1n5/0:0/22:5n6); DG(14:1n5/0:0/18:3n3); DG(14:1n5/0:0/18:4n3); DG(14:1n5/0:0/20:4n3); DG(14:1n5/0:0/20:5n3); DG(14:1n5/0:0/22:5n3); DG(14:1n5/0:0/22:6n3); DG(16:1n7/0:0/16:1n7); DG(16:1n7/0:0/18:1n7); DG(16:1n7/0:0/18:1n9); DG(16:1n7/0:0/20:1n9); DG(16:1n7/0:0/20:3n9); DG(16:1n7/0:0/22:1n9); DG(16:1n7/0:0/24:1n9); DG(16:1n7/0:0/18:2n6); DG(16:1n7/0:0/18:3n6); DG(16:1n7/0:0/20:2n6); DG(16:1n7/0:0/20:3n6); DG(16:1n7/0:0/20:4n6); DG(16:1n7/0:0/22:2n6); DG(16:1n7/0:0/22:4n6); DG(16:1n7/0:0/22:5n6); DG(16:1n7/0:0/18:3n3); DG(16:1n7/0:0/18:4n3); DG(16:1n7/0:0/20:4n3); DG(16:1n7/0:0/20:5n3); DG(16:1n7/0:0/22:5n3); DG(16:1n7/0:0/22:6n3); DG(18:1n7/0:0/18:1n7); DG(18:1n7/0:0/18:1n9); DG(18:1n7/0:0/20:1n9); DG(18:1n7/0:0/20:3n9); DG(18:1n7/0:0/22:1n9); DG(18:1n7/0:0/24:1n9); DG(18:1n7/0:0/18:2n6); DG(18:1n7/0:0/18:3n6); DG(18:1n7/0:0/20:2n6); DG(18:1n7/0:0/20:3n6); DG(18:1n7/0:0/20:4n6); DG(18:1n7/0:0/22:2n6); DG(18:1n7/0:0/22:4n6); DG(18:1n7/0:0/22:5n6); DG(18:1n7/0:0/18:3n3); DG(18:1n7/0:0/18:4n3); DG(18:1n7/0:0/20:4n3); DG(18:1n7/0:0/20:5n3); DG(18:1n7/0:0/22:5n3); DG(18:1n7/0:0/22:6n3); DG(18:1n9/0:0/18:1n9); DG(18:1n9/0:0/20:1n9); DG(18:1n9/0:0/20:3n9); DG(18:1n9/0:0/22:1n9); DG(18:1n9/0:0/24:1n9); DG(18:1n9/0:0/18:2n6); DG(18:1n9/0:0/18:3n6); DG(18:1n9/0:0/20:2n6); DG(18:1n9/0:0/20:3n6); DG(18:1n9/0:0/20:4n6); DG(18:1n9/0:0/22:2n6); DG(18:1n9/0:0/22:4n6); DG(18:1n9/0:0/22:5n6); DG(18:1n9/0:0/18:3n3); DG(18:1n9/0:0/18:4n3); DG(18:1n9/0:0/20:4n3); DG(18:1n9/0:0/20:5n3); DG(18:1n9/0:0/22:5n3); DG(18:1n9/0:0/22:6n3); DG(20:1n9/0:0/20:1n9); DG(20:1n9/0:0/20:3n9); DG(20:1n9/0:0/22:1n9); DG(20:1n9/0:0/24:1n9); DG(20:1n9/0:0/18:2n6); DG(20:1n9/0:0/18:3n6); DG(20:1n9/0:0/20:2n6); DG(20:1n9/0:0/20:3n6); DG(20:1n9/0:0/20:4n6); DG(20:1n9/0:0/22:2n6); DG(20:1n9/0:0/22:4n6); DG(20:1n9/0:0/22:5n6); DG(20:1n9/0:0/18:3n3); DG(20:1n9/0:0/18:4n3); DG(20:1n9/0:0/20:4n3); DG(20:1n9/0:0/20:5n3); DG(20:1n9/0:0/22:5n3); DG(20:1n9/0:0/22:6n3); DG(20:3n9/0:0/20:3n9); DG(20:3n9/0:0/22:1n9); DG(20:3n9/0:0/24:1n9); DG(20:3n9/0:0/18:2n6); DG(20:3n9/0:0/18:3n6); DG(20:3n9/0:0/20:2n6); DG(20:3n9/0:0/20:3n6); DG(20:3n9/0:0/20:4n6); DG(20:3n9/0:0/22:2n6); DG(20:3n9/0:0/22:4n6); DG(20:3n9/0:0/22:5n6); DG(20:3n9/0:0/18:3n3); DG(20:3n9/0:0/18:4n3); DG(20:3n9/0:0/20:4n3); DG(20:3n9/0:0/20:5n3); DG(20:3n9/0:0/22:5n3); DG(20:3n9/0:0/22:6n3); DG(22:1n9/0:0/22:1n9); DG(22:1n9/0:0/24:1n9); DG(22:1n9/0:0/18:2n6); DG(22:1n9/0:0/18:3n6); DG(22:1n9/0:0/20:2n6); DG(22:1n9/0:0/20:3n6); DG(22:1n9/0:0/20:4n6); DG(22:1n9/0:0/22:2n6); DG(22:1n9/0:0/22:4n6); DG(22:1n9/0:0/22:5n6); DG(22:1n9/0:0/18:3n3); DG(22:1n9/0:0/18:4n3); DG(22:1n9/0:0/20:4n3); DG(22:1n9/0:0/20:5n3); DG(22:1n9/0:0/22:5n3); DG(22:1n9/0:0/22:6n3); DG(24:1n9/0:0/24:1n9); DG(24:1n9/0:0/18:2n6); DG(24:1n9/0:0/18:3n6); DG(24:1n9/0:0/20:2n6); DG(24:1n9/0:0/20:3n6); DG(24:1n9/0:0/20:4n6); DG(24:1n9/0:0/22:2n6); DG(24:1n9/0:0/22:4n6); DG(24:1n9/0:0/22:5n6); DG(24:1n9/0:0/18:3n3); DG(24:1n9/0:0/18:4n3); DG(24:1n9/0:0/20:4n3); DG(24:1n9/0:0/20:5n3); DG(24:1n9/0:0/22:5n3); DG(24:1n9/0:0/22:6n3); DG(18:2n6/0:0/18:2n6); DG(18:2n6/0:0/18:3n6); DG(18:2n6/0:0/20:2n6); DG(18:2n6/0:0/20:3n6); DG(18:2n6/0:0/20:4n6); DG(18:2n6/0:0/22:2n6); DG(18:2n6/0:0/22:4n6); DG(18:2n6/0:0/22:5n6); DG(18:2n6/0:0/18:3n3); DG(18:2n6/0:0/18:4n3); DG(18:2n6/0:0/20:4n3); DG(18:2n6/0:0/20:5n3); DG(18:2n6/0:0/22:5n3); DG(18:2n6/0:0/22:6n3); DG(18:3n6/0:0/18:3n6); DG(18:3n6/0:0/20:2n6); DG(18:3n6/0:0/20:3n6); DG(18:3n6/0:0/20:4n6); DG(18:3n6/0:0/22:2n6); DG(18:3n6/0:0/22:4n6); DG(18:3n6/0:0/22:5n6); DG(18:3n6/0:0/18:3n3); DG(18:3n6/0:0/18:4n3); DG(18:3n6/0:0/20:4n3); DG(18:3n6/0:0/20:5n3); DG(18:3n6/0:0/22:5n3); DG(18:3n6/0:0/22:6n3); DG(20:2n6/0:0/20:2n6); DG(20:2n6/0:0/20:3n6); DG(20:2n6/0:0/20:4n6); DG(20:2n6/0:0/22:2n6); DG(20:2n6/0:0/22:4n6); DG(20:2n6/0:0/22:5n6); DG(20:2n6/0:0/18:3n3); DG(20:2n6/0:0/18:4n3); DG(20:2n6/0:0/20:4n3); DG(20:2n6/0:0/20:5n3); DG(20:2n6/0:0/22:5n3); DG(20:2n6/0:0/22:6n3); DG(20:3n6/0:0/20:3n6); DG(20:3n6/0:0/20:4n6); DG(20:3n6/0:0/22:2n6); DG(20:3n6/0:0/22:4n6); DG(20:3n6/0:0/22:5n6); DG(20:3n6/0:0/18:3n3); DG(20:3n6/0:0/18:4n3); DG(20:3n6/0:0/20:4n3); DG(20:3n6/0:0/20:5n3); DG(20:3n6/0:0/22:5n3); DG(20:3n6/0:0/22:6n3); DG(20:4n6/0:0/20:4n6); DG(20:4n6/0:0/22:2n6); DG(20:4n6/0:0/22:4n6); DG(20:4n6/0:0/22:5n6); DG(20:4n6/0:0/18:3n3); DG(20:4n6/0:0/18:4n3); DG(20:4n6/0:0/20:4n3); DG(20:4n6/0:0/20:5n3); DG(20:4n6/0:0/22:5n3); DG(20:4n6/0:0/22:6n3); DG(22:2n6/0:0/22:2n6); DG(22:2n6/0:0/22:4n6); DG(22:2n6/0:0/22:5n6); DG(22:2n6/0:0/18:3n3); DG(22:2n6/0:0/18:4n3); DG(22:2n6/0:0/20:4n3); DG(22:2n6/0:0/20:5n3); DG(22:2n6/0:0/22:5n3); DG(22:2n6/0:0/22:6n3); DG(22:4n6/0:0/22:4n6); DG(22:4n6/0:0/22:5n6); DG(22:4n6/0:0/18:3n3); DG(22:4n6/0:0/18:4n3); DG(22:4n6/0:0/20:4n3); DG(22:4n6/0:0/20:5n3); DG(22:4n6/0:0/22:5n3); DG(22:4n6/0:0/22:6n3); DG(22:5n6/0:0/22:5n6); DG(22:5n6/0:0/18:3n3); DG(22:5n6/0:0/18:4n3); DG(22:5n6/0:0/20:4n3); DG(22:5n6/0:0/20:5n3); DG(22:5n6/0:0/22:5n3); DG(22:5n6/0:0/22:6n3); DG(18:3n3/0:0/18:3n3); DG(18:3n3/0:0/18:4n3); DG(18:3n3/0:0/20:4n3); DG(18:3n3/0:0/20:5n3); DG(18:3n3/0:0/22:5n3); DG(18:3n3/0:0/22:6n3); DG(18:4n3/0:0/18:4n3); DG(18:4n3/0:0/20:4n3); DG(18:4n3/0:0/20:5n3); DG(18:4n3/0:0/22:5n3); DG(18:4n3/0:0/22:6n3); DG(20:4n3/0:0/20:4n3); DG(20:4n3/0:0/20:5n3); DG(20:4n3/0:0/22:5n3); DG(20:4n3/0:0/22:6n3); DG(20:5n3/0:0/20:5n3); DG(20:5n3/0:0/22:5n3); DG(20:5n3/0:0/22:6n3); DG(22:5n3/0:0/22:5n3); DG(22:5n3/0:0/22:6n3); DG(22:6n3/0:0/22:6n3); Cyclin D1

Gene Ontology:
Function: binding; protein binding
Process: regulation of cellular process; biological regulation; regulation of biological process; signaling; signal transduction; intracellular signaling pathway; signaling pathway

References:
PMID 15489334, PMID 18691976, PMID 19369195, PMID 16641997, PMID 16510573, PMID 15109305, PMID 10888881, PMID 11333291, PMID 12024041, PMID 11857081, PMID 14729613, PMID 15205320, PMID 14743218, PMID 15753381, PMID 15949439, PMID 18566590

Protein: Ras association domain-containing protein 1 (gene RASSF1, UniProt Q9NS23, HMDBP02248, locus 3p21.3) (part 2 of 2)